Reactions with no subsystem in Cellulomonas flavigena (strain ATCC 482 / DSM 20109 / NCIB 8073 / NRS 134) (part 4 of 5)
Subsystem of Path2Models BMID000000140743, a genome-scale metabolic model of Cellulomonas flavigena (strain ATCC 482 / DSM 20109 / NCIB 8073 / NRS 134). It holds 667 reactions and 522 genes.

reaction | equation | compartment | EC | gene rule | PMID
MNXR64018_i | a cis-delta19-C38:1-[acp] + a malonyl-[acp] <=> a cis-delta21-3-oxo-C40:1-[acp] + CO(2) + holo-[acyl-carrier protein] | intracellular | 2.3.1.41 | MetaCyc_GHDJ_2189_MONOMER or MetaCyc_GHDJ_3388_MONOMER or MetaCyc_GHDJ_3389_MONOMER | -
MNXR37201_i | holo-[acyl-carrier protein] + Kdo2-lipid A(6-) <=> (KDO)2-(lauroyl)-lipid IVA + a myristoyl-[acp] | intracellular | 2.3.1.- | MetaCyc_GHDJ_1817_MONOMER | -
MNXR23953_i | H(+) + NADH(2-) + a trans tetradec-2-enoyl-[acp] <=> a myristoyl-[acp] + NAD(+) | intracellular | 1.3.1.9 | - | -
MNXR37885_i | CO(2) + a 3-oxo-palmitoyl-[acp] + holo-[acyl-carrier protein] <=> a myristoyl-[acp] + a malonyl-[acp] | intracellular | 2.3.1.41 | - | -
MNXR63797_i | H(+) + a myristoyl-[acp] + malonyl-CoA <=> CoA + CO(2) + a 3-oxo-palmitoyl-[acp] | intracellular | 2.3.1.41 | MetaCyc_GHDJ_2189_MONOMER or MetaCyc_GHDJ_3388_MONOMER or MetaCyc_GHDJ_3389_MONOMER | -
MNXR47463_i | CO(2) + an acetoacetyl-[acp] + holo-[acyl-carrier protein] <=> acetyl-[acyl-carrier protein] + a malonyl-[acp] | intracellular | 2.3.1.41 | MetaCyc_GHDJ_394_MONOMER or MetaCyc_GHDJ_2189_MONOMER or MetaCyc_GHDJ_3388_MONOMER or MetaCyc_GHDJ_3389_MONOMER | -
MNXR61508_i | CO(2) + a 3-oxoacyl-[acp] + holo-[acyl-carrier protein] <=> a malonyl-[acp] + acyl-[acyl-carrier protein] | intracellular | 2.3.1.41 | MetaCyc_GHDJ_2189_MONOMER or MetaCyc_GHDJ_3388_MONOMER or MetaCyc_GHDJ_3389_MONOMER | -
MNXR37882_i | CO(2) + a 3-oxo-decanoyl-[acp] + holo-[acyl-carrier protein] <=> an octanoyl-[acp] + a malonyl-[acp] | intracellular | 2.3.1.41 | - | -
MNXR23950_i | H(+) + NADH(2-) + a trans oct-2-enoyl-[acp] <=> an octanoyl-[acp] + NAD(+) | intracellular | 1.3.1.9 | - | -
MNXR63794_i | H(+) + an octanoyl-[acp] + malonyl-CoA <=> CoA + CO(2) + a 3-oxo-decanoyl-[acp] | intracellular | 2.3.1.41 | MetaCyc_GHDJ_2189_MONOMER or MetaCyc_GHDJ_3388_MONOMER or MetaCyc_GHDJ_3389_MONOMER | -
MNXR24531_i | CoA + CO(2) + a 3-oxo-behenoyl-[acp] <=> icosanoyl-CoA(4-) + a malonyl-[acp] | intracellular | 2.3.1.41 | MetaCyc_GHDJ_394_MONOMER or MetaCyc_GHDJ_2189_MONOMER or MetaCyc_GHDJ_3388_MONOMER or MetaCyc_GHDJ_3389_MONOMER | -
MNXR37881_i | CO(2) + a 3-oxo-octanoyl-[acp] + holo-[acyl-carrier protein] <=> a malonyl-[acp] + a hexanoyl-[acp] | intracellular | 2.3.1.41 | - | -
MNXR37884_i | CO(2) + a 3-oxo-myristoyl-[acp] + holo-[acyl-carrier protein] <=> a dodecanoyl-[acp] + a malonyl-[acp] | intracellular | 2.3.1.41 | - | -
MNXR64038_i | a cis-docos-3-enoyl-[acp] + a malonyl-[acp] <=> a cis-delta5-3-oxo-C24:1-[acp] + CO(2) + holo-[acyl-carrier protein] | intracellular | 2.3.1.41 | - | -
MNXR64047_i | a cis-delta13-C32:1-[acp] + a malonyl-[acp] <=> a cis-delta15-3-oxo-C34:1-[acp] + CO(2) + holo-[acyl-carrier protein] | intracellular | 2.3.1.41 | - | -
MNXR64034_i | a cis-delta11-C30:1-[acp] + a malonyl-[acp] <=> a cis-delta13-3-oxo-C32:1-[acp] + CO(2) + holo-[acyl-carrier protein] | intracellular | 2.3.1.41 | - | -
MNXR64045_i | a cis-delta5-C24:1-[acp] + a malonyl-[acp] <=> a cis-delta7-3-oxo-C26:1-[acp] + CO(2) + holo-[acyl-carrier protein] | intracellular | 2.3.1.41 | - | -
MNXR37931_i | a cis-Δ3-decenoyl-[acp] + a malonyl-[acp] <=> a 3-oxo-cis-Δ5-dodecenoyl-[acp] + CO(2) + holo-[acyl-carrier protein] | intracellular | - | MetaCyc_GHDJ_394_MONOMER | -
MNXR64020_i | a cis-delta11-3-oxo-C30:1-[acp] + CO(2) + holo-[acyl-carrier protein] <=> a cis-delta9-C28:1-[acp] + a malonyl-[acp] | intracellular | 2.3.1.41 | - | -
MNXR64009_i | a cis-delta17-C36:1-[acp] + a malonyl-[acp] <=> a cis-delta19-3-oxo-C38:1-[acp] + CO(2) + holo-[acyl-carrier protein] | intracellular | 2.3.1.41 | - | -
MNXR64084_i | a cis-delta15-C34:1-[acp] + a malonyl-[acp] <=> a cis-delta17-3-oxo-C36:1-[acp] + CO(2) + holo-[acyl-carrier protein] | intracellular | 2.3.1.41 | - | -
MNXR37413_i | a 3-oxo-pimelyl-[acp] methyl ester + CO(2) + holo-[acyl-carrier protein] <=> a glutaryl-[acp] methyl ester + a malonyl-[acp] | intracellular | 2.3.1.41 | - | -
MNXR62388_i | a 3-oxo-glutaryl-[acp] methyl ester + CoA + CO(2) <=> a malonyl-[acp] + malonyl-CoA methyl ester | intracellular | 2.3.1.180 | MetaCyc_GHDJ_2187_MONOMER | -
MNXR62757_i | holo-[acyl-carrier protein] + a [glycine-cleavage complex H protein] N6-octanoyl-L-lysine <=> an octanoyl-[acp] + glycine cleavage system lipoyl carrier | intracellular | 2.3.1.181 | MetaCyc_GHDJ_2141_MONOMER | -
MNXR32040_i: (S)-3-methyl-2-oxopentanoate:NAD+ 2-oxidoreductase (CoA-methylbutanoylating) | CoA + (S)-3-methyl-2-oxovalerate + NAD(+) <=> NADH(2-) + CO(2) + 2-methylbutanoyl-CoA | intracellular | 1.2.1.-, 1.2.1.25 | MetaCyc_GHDJ_2134_MONOMER | -
MNXR63796_i | H(+) + a dodecanoyl-[acp] + malonyl-CoA <=> CoA + CO(2) + a 3-oxo-myristoyl-[acp] | intracellular | 2.3.1.41 | MetaCyc_GHDJ_2189_MONOMER or MetaCyc_GHDJ_3388_MONOMER or MetaCyc_GHDJ_3389_MONOMER | -
MNXR63793_i | H(+) + a hexanoyl-[acp] + malonyl-CoA <=> CoA + CO(2) + a 3-oxo-octanoyl-[acp] | intracellular | 2.3.1.41 | MetaCyc_GHDJ_2189_MONOMER or MetaCyc_GHDJ_3388_MONOMER or MetaCyc_GHDJ_3389_MONOMER | -
MNXR3956_i: 3-methyl-2-oxobutanoate:NAD+ oxidoreductase (CoA-mehtylpropanoylating) | CoA + 3-methyl-2-oxobutanoate + NAD(+) <=> NADH(2-) + CO(2) + isobutyryl-CoA | intracellular | 1.2.1.25 | MetaCyc_GHDJ_3435_MONOMER | -
MNXR22552_i | NADH(2-) + CO(2) + D-ribulose 5-phosphate(2-) <=> 6-phosphonatooxy-D-gluconate + NAD(+) | intracellular | 1.1.1.- | - | -
MNXR23952_i | H(+) + NADH(2-) + a trans dodec-2-enoyl-[acp] <=> a dodecanoyl-[acp] + NAD(+) | intracellular | 1.3.1.9 | - | -
MNXR23949_i | H(+) + NADH(2-) + a trans hex-2-enoyl-[acp] <=> a hexanoyl-[acp] + NAD(+) | intracellular | 1.3.1.9 | - | -
MNXR23934_i | H(+) + NADH(2-) + a trans-octadec-2-enoyl-[acp] <=> a stearoyl-[acp] + NAD(+) | intracellular | 1.3.1.9 | - | -
RXN66-479 | phytenal: C20H38O + NAD(+) + H2O <=> phytenate: C20H37O2 + NADH(2-) + 2 H(+) | intracellular | - | - | -
MNXR22349_i | NADH(2-) + H2O <=> (6R)-6beta-hydroxy-1,4,5,6-tetrahydronicotinamide adenine dinucleotide | intracellular | - | - | -
MNXR22348_i | NADH(2-) + H2O <=> (6S)-6beta-hydroxy-1,4,5,6-tetrahydronicotinamide adenine dinucleotide | intracellular | - | - | -
MNXR26379_i | 2 H(+) + NADH(2-) + urate <=> 9H-xanthine + H2O + NAD(+) | intracellular | 1.17.1.4 | MetaCyc_GHDJ_2835_MONOMER | -
MNXR22324_i | H(+) + NADH(2-) + 3,22-dioxochol-4-en-24-oyl-CoA <=> NAD(+) + 22-hydroxy-3-oxochol-4-en-24-oyl-CoA | intracellular | 1.1.1.35 | MetaCyc_GHDJ_1751_MONOMER | -
MNXR21331_i | H(+) + NADH(2-) + 4-hydroxybenzoyl-acetyl-CoA <=> 3-(4-hydroxyphenyl)-3-hydroxy-propionyl-CoA + NAD(+) | intracellular | 1.1.1.35 | MetaCyc_GHDJ_1751_MONOMER | -
MNXR21330_i | H2O + 4-coumaroyl-CoA <=> 3-(4-hydroxyphenyl)-3-hydroxy-propionyl-CoA | intracellular | 4.2.1.17 | MetaCyc_GHDJ_296_MONOMER | -
MNXR62629_i | H(+) + NADH(2-) + 3-oxohexanoyl-CoA <=> (S)-3-hydroxyhexanoyl-CoA + NAD(+) | intracellular | 1.1.1.35 | MetaCyc_GHDJ_1751_MONOMER | -
MNXR62610_i | H(+) + NADH(2-) + 3-oxodecanoyl-CoA <=> (S)-3-hydroxydecanoyl-CoA + NAD(+) | intracellular | 1.1.1.35 | MetaCyc_GHDJ_1751_MONOMER | -
MNXR63996_i | 2 H(+) + NADH(2-) + actinorhodin intermediate + dioxygen + flavin mononucleotide <=> actinorhodin + FMNH2 + NAD(+) | intracellular | - | - | -
MNXR22345_i | H(+) + NADH(2-) + 3-[(3aS,4S,5R,7aS)-5-hydroxy-7a-methyl-1-oxo-octahydro-1H-inden-4-yl]-3-oxopropanoyl-CoA <=> NAD(+) + 3-[(3aS,4S,5R,7aS)-5-hydroxy-7a-methyl-1-oxo-octahydro-1H-inden-4-yl]-3-hydroxypropanoyl-CoA | intracellular | 1.1.1.35 | MetaCyc_GHDJ_1751_MONOMER | -
MNXR22344_i | H2O + (2E)-3-[(3aS,4S,5R,7aS)-5-hydroxy-7a-methyl-1-oxo-octahydro-1H-inden-4-yl]prop-2-enoyl-CoA <=> 3-[(3aS,4S,5R,7aS)-5-hydroxy-7a-methyl-1-oxo-octahydro-1H-inden-4-yl]-3-hydroxypropanoyl-CoA | intracellular | 4.2.1.- | - | -
MNXR22320_i | H(+) + NADH(2-) + 3,24-dioxocholest-4-en-26-oyl-CoA <=> NAD(+) + 24-hydroxy-3-oxocholest-4-en-26-oyl-CoA | intracellular | 1.1.1.35 | MetaCyc_GHDJ_1751_MONOMER | -
MNXR61444_i | H(+) + NADH(2-) + 3-oxo-fatty acyl-CoA(4-) <=> a (3S)-3-hydroxyacyl-CoA + NAD(+) | intracellular | 1.1.1.211, 1.1.1.35 | MetaCyc_GHDJ_1751_MONOMER | -
MNXR20333_i | H2O + a trans-2-enoyl-CoA <=> a (3S)-3-hydroxyacyl-CoA | intracellular | 4.2.1.17, 4.2.1.74 | MetaCyc_GHDJ_296_MONOMER | -
MNXR20609_i | a (3R)-3-hydroxyacyl-CoA <=> a (3S)-3-hydroxyacyl-CoA | intracellular | 5.1.2.3 | MetaCyc_GHDJ_1751_MONOMER | -
MNXR9877_i | 2 H(+) + AMP + NMNH <=> NADH(2-) + H2O | intracellular | 3.6.1.18, 3.6.1.22, 3.6.1.9 | MetaCyc_GHDJ_1567_MONOMER or MetaCyc_GHDJ_1723_MONOMER | -
MNXR55115_i | H(+) + H(+) + 3-ureido-isobutyrate + H2O <=> CO(2) + NH4(+) + (R)-3-aminoisobutyric acid zwitterion | intracellular | 3.5.1.6 | MetaCyc_GHDJ_1455_MONOMER | -
MNXR63992_i | 8 CoA + 8 CO(2) + octaketide <=> a polyketide synthase containing an [acp] domain + 8 malonyl-CoA | intracellular | 2.3.1.- | - | -
MNXR20389_i | glycine + a [glycine-cleavage complex H protein] N6-lipoyl-L-lysine <=> a [glycine-cleavage complex H protein] N6-aminomethyldihydrolipoyl-L-lysine + CO(2) | intracellular | 1.4.4.2 | MetaCyc_GHDJ_96_MONOMER | -
MNXR24112_i | H(+) + pyruvate + a [pyruvate dehydrogenase E2 protein] N6-lipoyl-L-lysine <=> CO(2) + a [pyruvate dehydrogenase E2 protein] N6-S-acetyldihydrolipoyl-L-lysine | intracellular | 1.2.4.1 | - | -
MNXR55423_i: R09094 | H(+) + formate <=> CO(2) + H2 | intracellular | - | MetaCyc_GHDJ_402_MONOMER | -
MNXR1423_i: D-alanine:oxygen oxidoreductase (deaminating) | NH4(+) + hydrogen peroxide + pyruvate <=> D-alanine zwitterion + H2O + dioxygen | intracellular | 1.4.3.19, 1.4.3.3 | MetaCyc_GHDJ_500_MONOMER | -
MNXR60968_i: UDP-N-acetylmuramoyl-L-alanyl-D-glutamyl-6-carboxy-L-lysyl-D-alanyl-D-alanine carboxypeptidase | D-alanine zwitterion + UDP-N-acetylmuramoyl-L-alanyl-D-glutamyl-meso-2,6-diaminoheptanedioate-D-alanine(4-) <=> UDP-N-acetylmuramoyl-L-alanyl-D-glutamyl-6-carboxy-L-lysyl-D-alanyl-D-alanine + H2O | intracellular | 3.4.17.8 | MetaCyc_GHDJ_631_MONOMER | -
MNXR62269_i | UDP-N-acetylmuramoyl-L-alanyl-D-glutamyl-6-carboxy-L-lysyl-D-alanyl-D-alanine + trans,octacis-decaprenyl phosphate <=> N-acetylmuramoyl-pentapeptide-diphospho-decaprenol + UMP(2-) | intracellular | 2.7.8.- | MetaCyc_GHDJ_1617_MONOMER | -
MNXR62270_i | H(+) + N-acetylglucosamine--N-acetylmuramyl-(pentapeptide) pyrophosphoryl-decaprenol + UDP <=> N-acetylmuramoyl-pentapeptide-diphospho-decaprenol + UDP-N-acetyl-alpha-D-glucosamine(2-) | intracellular | 2.4.1.227 | MetaCyc_GHDJ_1620_MONOMER | -
MNXR62417_i | UDP + N-acetyl-α-D-glucosaminide- <=> UDP-N-acetyl-alpha-D-glucosamine(2-) + β-D-glucuronosyl- | intracellular | 2.4.1.212 | MetaCyc_GHDJ_3248_MONOMER | -
MNXR61556_i | UDP + β-D-glucuronosyl- <=> UDP-alpha-D-glucuronate(3-) + N-acetyl-α-D-glucosaminide- | intracellular | 2.4.1.212 | MetaCyc_GHDJ_3248_MONOMER | -
MNXR61204_i: UDP-N-acetyl-D-glucosamine:1D-myo-inositol 3-phosphate alpha-D-glycosyltransferase | H(+) + UDP + 1D-myo-inositol 2-acetamido-2-deoxy-alpha-D-glucopyranoside 3-phosphate(2-) <=> UDP-N-acetyl-alpha-D-glucosamine(2-) + 1D-myo-inositol 3-phosphate(2-) | intracellular | 2.4.1.250 | MetaCyc_GHDJ_661_MONOMER | -
MNXR62354_i | H(+) + N-acetylmuramoyl-L-alanyl-D-glutamyl-L-lysyl-D-alanine-diphosphoundecaprenyl-N-acetylglucosamine + UDP <=> N-acetylmuramoyl-L-alanyl-γ-D-glutamyl-L-lysyl- D-alanyl-diphosphoundecaprenol + UDP-N-acetyl-alpha-D-glucosamine(2-) | intracellular | 2.4.1.227 | - | -
MNXR37391_i | ditrans,octacis-undecaprenyl phosphate + UDP-N-acetylmuramoyl-L-alanyl-γ-D-glutamyl-L-lysyl-D-alanine <=> N-acetylmuramoyl-L-alanyl-γ-D-glutamyl-L-lysyl- D-alanyl-diphosphoundecaprenol + UMP(2-) | intracellular | 2.7.8.13 | MetaCyc_GHDJ_1617_MONOMER | -
RXN-14025 | UMP(2-) + H2O <=> uridine + phosphate | intracellular | - | MetaCyc_GHDJ_1655_MONOMER | -
MNXR6175_i | H2O + uridine <=> uracil + aldehydo-D-ribose | intracellular | 3.2.2.3 | - | -
MNXR5507_i | H2O + cytidine <=> aldehydo-D-ribose + cytosine | intracellular | 3.2.2.- | - | -
MNXR24255_i | beta-D-ribose <=> aldehydo-D-ribose | intracellular | - | - | -
MNXR24172_i | H2O + guanosine <=> aldehydo-D-ribose + guanine | intracellular | 3.2.2.1 | - | -
MNXR20082_i | H2O + adenosine <=> adenine + aldehydo-D-ribose | intracellular | 3.2.2.7 | - | -
MNXR24137_i | uracil + an AP(apurinic or apyrimidinic) site created by glycosylic bond cleavage <=> a DNA with uracil | intracellular | 3.2.2.27 | MetaCyc_GHDJ_694_MONOMER or MetaCyc_GHDJ_3287_MONOMER | -
MNXR61617_i | UMP(2-) + α-D-galactosyl-diphosphoundecaprenol <=> ditrans,octacis-undecaprenyl phosphate + UDP-alpha-D-galactose | intracellular | 2.7.8.6 | MetaCyc_GHDJ_738_MONOMER or MetaCyc_GHDJ_772_MONOMER or MetaCyc_GHDJ_897_MONOMER | -
MNXR36198_i | UDP-N-acetylmuramoyl-L-alanyl-gamma-D-glutamyl-L-lysyl-D-alanyl-D-alanine(3-) + ditrans,octacis-undecaprenyl phosphate <=> undecaprenyldiphosphonato-N-acetylmuramoyl-L-alanyl-D-gamma-glutamyl-L-lysyl-D-alanyl-D-alanine + UMP(2-) | intracellular | 2.7.8.13 | MetaCyc_GHDJ_1617_MONOMER | -
MNXR62278_i | H(+) + a peptidoglycan with D,D cross-link (S. aureus) + 4 D-alanine zwitterion + Undecaprenyl diphosphate <=> 2 a peptidoglycan dimer (S. aureus) + 3 H2O | intracellular | 3.4.16.4 | MetaCyc_GHDJ_631_MONOMER | -
MNXR62347_i | H(+) + a peptidoglycan dimer (S. aureus) + Undecaprenyl diphosphate <=> 2 undecaprenyldiphospho-N-acetyl-(N-acetylglucosaminyl)muramoyl-L-alanyl-D-isoglutaminyl-(glycyl)5-L-lysyl-D-alanyl-D-alanine | intracellular | 2.4.1.129 | MetaCyc_GHDJ_29_MONOMER or MetaCyc_GHDJ_1614_MONOMER | -
MNXR62348_i | a peptidoglycan dimer (meso-diaminopimelate containing) + 2 H2O <=> a peptidoglycan with D,D cross-links (meso-diaminopimelate containing) + 2 D-alanine zwitterion + Undecaprenyl diphosphate | intracellular | 3.4.16.4 | MetaCyc_GHDJ_631_MONOMER | -
MNXR62358_i | H(+) + a peptidoglycan with D,D cross-link (E. faecium) + 4 D-alanine zwitterion + Undecaprenyl diphosphate <=> 2 a peptidoglycan dimer (E. faeciums) + 3 H2O | intracellular | 3.4.16.4 | MetaCyc_GHDJ_631_MONOMER | -
MNXR62357_i | H(+) + a peptidoglycan dimer (E. faeciums) + Undecaprenyl diphosphate <=> 2 N-acetylmuramoyl-L-alanyl-D-isoglutaminyl-N-(β-D-asparaginyl)-L-lysyl-D-alanyl-D-alanine-diphosphoundecaprenyl-N-acetylglucosamine | intracellular | 2.4.1.129 | MetaCyc_GHDJ_29_MONOMER or MetaCyc_GHDJ_1614_MONOMER | -
MNXR19851_i | D-alanine zwitterion + a N-acetylglucosamine--N-acetylmuramyl-(tetrapeptide) pyrophosphoryl-undecaprenol <=> a lipid II + H2O | intracellular | 3.4.16.4 | MetaCyc_GHDJ_631_MONOMER | -
MNXR35070_i | D-alanine zwitterion + UDP-N-acetylmuramoyl-L-alanyl-γ-D-glutamyl-L-lysyl-D-alanine <=> UDP-N-acetylmuramoyl-L-alanyl-gamma-D-glutamyl-L-lysyl-D-alanyl-D-alanine(3-) + H2O | intracellular | 3.4.17.14 | MetaCyc_GHDJ_631_MONOMER | -
MNXR26369_i | H(+) + UDP-N-acetylmuramoyl-L-alanyl-gamma-D-glutamyl-L-lysyl-D-alanyl-D-alanine(3-) + ADP + phosphate <=> ATP + D-alanyl-D-alanine + UDP-N-acetylmuramoyl-L-alanyl-D-gamma-glutamyl-L-lysine(3-) | intracellular | 6.3.2.10 | MetaCyc_GHDJ_1616_MONOMER | -
MNXR21182_i | 4 H2O + 2 a peptidoglycan dimer (mycobacteria) <=> H(+) + a peptidoglycan with D,D cross-links (mycobacteria) + 4 D-alanine zwitterion + ω, mono-trans,octa-cis-decaprenyl diphosphate | intracellular | - | MetaCyc_GHDJ_3149_MONOMER | -
MNXR21372_i | H(+) + ω, mono-trans,octa-cis-decaprenyl diphosphate + a peptidoglycan dimer (mycobacteria) <=> 2 N-acetylglucosamine--N-acetylmuramyl-(pentapeptide) pyrophosphoryl-decaprenol | intracellular | 2.4.1.- | MetaCyc_GHDJ_3149_MONOMER | -
MNXR21181_i | 4 H2O + 2 a peptidoglycan dimer (mycobacteria) <=> H(+) + a peptidoglycan with L,D cross-links (mycobacteria) + 4 D-alanine zwitterion + ω, mono-trans,octa-cis-decaprenyl diphosphate | intracellular | - | - | -
MNXR62356_i | H(+) + a peptidoglycan tetramer with L,D cross-links (L-lys-D-Asn-L-Lys) + 4 D-alanine zwitterion + Undecaprenyl diphosphate <=> 2 a peptidoglycan dimer (tetrapeptide) + 3 H2O | intracellular | 3.4.16.- | - | -
MNXR62355_i | H(+) + a peptidoglycan dimer (tetrapeptide) + Undecaprenyl diphosphate <=> 2 N-acetylmuramoyl-L-alanyl-D-isoglutaminyl-N-(β-D-asparaginyl)-L-lysyl-D-alanine-diphosphoundecaprenyl-N-acetylglucosamine | intracellular | 2.4.1.129 | MetaCyc_GHDJ_29_MONOMER or MetaCyc_GHDJ_1614_MONOMER | -
MNXR21402_i | N-acetylmuramoyl-L-alanyl-D-isoglutaminyl-N-(β-D-asparatyl)-L-lysyl-D-alanine-diphosphoundecaprenyl-N-acetylglucosamine + NH4(+) <=> N-acetylmuramoyl-L-alanyl-D-isoglutaminyl-N-(β-D-asparaginyl)-L-lysyl-D-alanine-diphosphoundecaprenyl-N-acetylglucosamine + H2O | intracellular | - | - | -
MNXR61525_i | undecaprenyldiphosphonato-N-acetyl-(N-acetylglucosaminyl)muramoyl-L-alanyl-gamma-D-glutamyl-L-lysyl-D-alanyl-D-alanine + peptidoglycan <=> peptidoglycan + Undecaprenyl diphosphate | intracellular | 2.4.1.129 | MetaCyc_GHDJ_29_MONOMER or MetaCyc_GHDJ_1614_MONOMER | -
MNXR61806_i | H2O + peptidoglycan <=> N-acetylmuramate + a peptide | intracellular | 3.4.24.32, 3.5.1.28 | MetaCyc_GHDJ_2420_MONOMER | -
MNXR61958_i | 5-L-glutamyl amino acid + a peptide <=> a (5-L-glutamyl)-L-peptide + an L-amino acid | intracellular | 2.3.2.2 | MetaCyc_GHDJ_3054_MONOMER | -
MNXR14790_i: L-Ornithine:2-oxo-acid aminotransferase | L-ornithinium(1+) + a 2-oxocarboxylate <=> L-glutamic 5-semialdehyde zwitterion + an L-amino acid | intracellular | 2.6.1.13 | MetaCyc_GHDJ_788_MONOMER | -
MNXR61739_i | H2O + a peptide <=> an L-amino acid + a peptide | intracellular | 3.4.11.1, 3.4.11.14, 3.4.11.16, 3.4.11.9, 3.4.16.5, 3.4.17.1, 3.4.17.18, 3.4.17.19 | MetaCyc_GHDJ_1017_MONOMER or MetaCyc_GHDJ_2132_MONOMER | -
MNXR61742_i | protein polypeptide chain <=> a peptide | intracellular | 3.4.11.15, 3.4.11.20, 3.4.11.21, 3.4.11.3, 3.4.11.6, 3.4.18.1, 3.4.21.-, 3.4.21.1, 3.4.21.10, 3.4.21.100, 3.4.21.102, 3.4.21.103, 3.4.21.106, 3.4.21.107, 3.4.21.108, 3.4.21.109, 3.4.21.112, 3.4.21.117, 3.4.21.118, 3.4.21.12, 3.4.21.19, 3.4.21.2, 3.4.21.20, 3.4.21.25, 3.4.21.26, 3.4.21.3, 3.4.21.34, 3.4.21.35, 3.4.21.36, 3.4.21.37, 3.4.21.39, 3.4.21.4, 3.4.21.48, 3.4.21.49, 3.4.21.50, 3.4.21.53, 3.4.21.57, 3.4.21.59, 3.4.21.61, 3.4.21.62, 3.4.21.63, 3.4.21.64, 3.4.21.65, 3.4.21.66, 3.4.21.67, 3.4.21.70, 3.4.21.71, 3.4.21.76, 3.4.21.78, 3.4.21.79, 3.4.21.80, 3.4.21.81, 3.4.21.82, 3.4.21.90, 3.4.21.91, 3.4.21.92, 3.4.21.93, 3.4.21.94, 3.4.21.96, 3.4.21.97, 3.4.21.99, 3.4.22.1, 3.4.22.10, 3.4.22.15, 3.4.22.16, 3.4.22.2, 3.4.22.25, 3.4.22.27, 3.4.22.3, 3.4.22.30, 3.4.22.31, 3.4.22.32, 3.4.22.33, 3.4.22.34, 3.4.22.35, 3.4.22.37, 3.4.22.38, 3.4.22.39, 3.4.22.41, 3.4.22.42, 3.4.22.43, 3.4.22.44, 3.4.22.46, 3.4.22.47, 3.4.22.48, 3.4.22.50, 3.4.22.51, 3.4.22.52, 3.4.22.6, 3.4.22.67, 3.4.22.7, 3.4.22.8, 3.4.23.1, 3.4.23.12, 3.4.23.16, 3.4.23.18, 3.4.23.19, 3.4.23.2, 3.4.23.20, 3.4.23.21, 3.4.23.22, 3.4.23.23, 3.4.23.24, 3.4.23.25, 3.4.23.26, 3.4.23.28, 3.4.23.29, 3.4.23.3, 3.4.23.30, 3.4.23.31, 3.4.23.32, 3.4.23.34, 3.4.23.40, 3.4.23.41, 3.4.23.42, 3.4.23.44, 3.4.23.47, 3.4.23.49, 3.4.23.5, 3.4.24.1, 3.4.24.11, 3.4.24.12, 3.4.24.15, 3.4.24.17, 3.4.24.18, 3.4.24.20, 3.4.24.21, 3.4.24.22, 3.4.24.23, 3.4.24.24, 3.4.24.25, 3.4.24.26, 3.4.24.27, 3.4.24.28, 3.4.24.29, 3.4.24.30, 3.4.24.31, 3.4.24.33, 3.4.24.34, 3.4.24.35, 3.4.24.36, 3.4.24.37, 3.4.24.38, 3.4.24.39, 3.4.24.40, 3.4.24.41, 3.4.24.42, 3.4.24.43, 3.4.24.44, 3.4.24.45, 3.4.24.46, 3.4.24.47, 3.4.24.48, 3.4.24.49, 3.4.24.50, 3.4.24.51, 3.4.24.52, 3.4.24.53, 3.4.24.54, 3.4.24.6, 3.4.24.60, 3.4.24.61, 3.4.24.62, 3.4.24.63, 3.4.24.65, 3.4.24.66, 3.4.24.67, 3.4.24.69, 3.4.24.72, 3.4.24.73, 3.4.24.74, 3.4.24.78, 3.4.24.81, 3.4.24.83, 3.4.24.85, 3.4.25.1, 5.3.4.1 | MetaCyc_GHDJ_1417_MONOMER or MetaCyc_GHDJ_1418_MONOMER or MetaCyc_GHDJ_1396_MONOMER or MetaCyc_GHDJ_1386_MONOMER | -
MNXR61744_i | H2O + a protein with N-terminal methionine <=> L-methionine zwitterion + a peptide | intracellular | 3.4.11.18 | MetaCyc_GHDJ_78_MONOMER or MetaCyc_GHDJ_2156_MONOMER or MetaCyc_GHDJ_2673_MONOMER | -
MNXR61474_i | thioredoxin + a protein-L-methionine-(R)-S-oxide <=> thioredoxin disulfide + H2O + L-methionine zwitterion | intracellular | 1.8.4.12 | MetaCyc_GHDJ_2870_MONOMER | -
MNXR63596_i | thioredoxin + a protein-L-methionine-(S)-S-oxide <=> thioredoxin disulfide + H2O + L-methionine zwitterion | intracellular | 1.8.4.11 | MetaCyc_GHDJ_949_MONOMER | -
MNXR64198_i | thioredoxin <=> thioredoxin disulfide + 2 e(-) | intracellular | - | - | -
MNXR7457_i: 2'-Deoxyribonucleoside diphosphate:oxidized-thioredoxin 2'-oxidoreductase | thioredoxin + ribonucleoside diphosphate <=> thioredoxin disulfide + H2O + 2'-deoxyribonucleoside diphosphate | intracellular | 1.17.4.1 | MetaCyc_GHDJ_452_MONOMER or MetaCyc_GHDJ_454_MONOMER | -
MNXR61809_i | H2O + a O-sialoglycoprotein <=> a peptide | intracellular | 3.4.24.57 | MetaCyc_GHDJ_2636_MONOMER | -
MNXR61756_i | H2O + oligopeptide <=> a peptide + dipeptide | intracellular | 3.4.14.2, 3.4.14.4, 3.4.15.1, 3.4.15.4, 3.4.15.5 | MetaCyc_GHDJ_2049_MONOMER | -
MNXR61786_i | H2O + a peptide with a leader sequence <=> a leader sequence + a peptide | intracellular | 3.4.21.89 | MetaCyc_GHDJ_1499_MONOMER | -
MNXR63920_i | H(+) + a peptidoglycan dimer (meso-diaminopimelate containing) + Undecaprenyl diphosphate <=> 2 N-acetylmuramoyl-L-alanyl-D-glutamyl-meso-2,6-diaminopimelyl-D-alanyl-D-alanine-diphosphoundecaprenyl-N-acetylglucosamine | intracellular | 2.4.1.129 | MetaCyc_GHDJ_29_MONOMER or MetaCyc_GHDJ_1614_MONOMER | -
MNXR26467_i | H(+) + urate + H2O + dioxygen <=> 5-hydroxyisouric acid + hydrogen peroxide | intracellular | 1.7.3.3 | MetaCyc_GHDJ_2829_MONOMER | -
MNXR22261_i | H(+) + 2-iminoacetate + hydrogen peroxide <=> glycine + dioxygen | intracellular | 1.4.3.19 | MetaCyc_GHDJ_500_MONOMER | -
MNXR36124_i | S-alkyl-L-cysteine + glycine <=> a [Cys-Gly]-S-conjugate + H2O | intracellular | 3.4.11.2 | MetaCyc_GHDJ_1393_MONOMER | -
MNXR63160_i | H2O + 4-hydroxy-2-nonenal-[Cys-Gly] conjugate <=> glycine + 4-hydroxy-2-nonenal-[L-Cys] conjugate | intracellular | 3.4.11.2 | - | -
MNXR4893_i: superoxide:superoxide oxidoreductase | 2 H(+) + 2 superoxide <=> hydrogen peroxide + dioxygen | intracellular | 1.15.1.1 | MetaCyc_GHDJ_3624_MONOMER or MetaCyc_GHDJ_2113_MONOMER | -
MNXR21404_i | H(+) + N-acetylmuramoyl-L-alanyl-D-glutamyl-L-lysyl-D-alanine-diphosphoundecaprenyl-N-acetylglucosamine + NH4(+) <=> H(+) + N-acetylmuramoyl-L-alanyl-D-isoglutaminyl-L-lysyl-D-alanyl-diphosphoundecaprenyl-N-acetylglucosamine + H2O | intracellular | - | - | -
MNXR21403_i | H(+) + N-acetylmuramoyl-L-alanyl-D-isoglutaminyl-N-(β-D-asparatyl)-L-lysyl-D-alanine-diphosphoundecaprenyl-N-acetylglucosamine + ADP + phosphate <=> N-acetylmuramoyl-L-alanyl-D-isoglutaminyl-L-lysyl-D-alanyl-diphosphoundecaprenyl-N-acetylglucosamine + ATP + D-aspartate(1-) | intracellular | 6.3.1.12 | - | -
MNXR62024_i | H(+) + isobutyryl-CoA + FAD <=> H(+) + FADH2 + methylacrylyl-CoA | intracellular | 1.3.8.- | - | -
MNXR62029_i | H2O + methylacrylyl-CoA <=> 3-hydroxy-2-methylpropanoyl-CoA(4-) | intracellular | 4.2.1.17 | MetaCyc_GHDJ_296_MONOMER | -
MNXR5724_i: 3-Hydroxy-2-methylpropanoyl-CoA hydrolase | H(+) + CoA + 3-hydroxy-2-isobutyrate <=> 3-hydroxy-2-methylpropanoyl-CoA(4-) + H2O | intracellular | 3.1.2.4 | - | -
MNXR61851_i | CoA + acetoacetyl-CoA <=> 2 acetyl-CoA(4-) | intracellular | 2.3.1.9 | MetaCyc_GHDJ_295_MONOMER | -
MNXR62028_i | CoA + 2-methylacetoacetyl-CoA(4-) <=> acetyl-CoA(4-) + propanoyl-CoA | intracellular | 2.3.1.9 | MetaCyc_GHDJ_295_MONOMER | -
MNXR62625_i | CoA + β-ketovaleryl-CoA <=> acetyl-CoA(4-) + propanoyl-CoA | intracellular | 2.3.1.9 | MetaCyc_GHDJ_295_MONOMER | -
MNXR63950_i | CoA + 3-oxo-5,6-dehydrosuberyl-CoA <=> acetyl-CoA(4-) + 2,3-dehydroadipyl-CoA | intracellular | 2.3.1.16, 2.3.1.n11 | MetaCyc_GHDJ_1752_MONOMER | -
MNXR63951_i | H2O + 2,3-dehydroadipyl-CoA <=> 3-hydroxyadipyl-CoA | intracellular | 4.2.1.17 | MetaCyc_GHDJ_296_MONOMER | -
MNXR63213_i | CoA + 3-oxoadipyl-CoA(5-) <=> acetyl-CoA(4-) + succinyl-CoA | intracellular | 2.3.1.174 | MetaCyc_GHDJ_1752_MONOMER | -
MNXR22557_i | pyruvate + hydroxylamine <=> H2O + pyruvate oxime | intracellular | - | - | -
MNXR62049_i | nitrite + ferricytochrome <=> nitrate + ferrocytochrome | intracellular | 1.9.6.1 | MetaCyc_GHDJ_1789_MONOMER or MetaCyc_GHDJ_3544_MONOMER | -
MNXR59196_i: Glycerophosphodiester glycerophosphohydrolase | H2O + glycerol 1-phosphodiester <=> H(+) + sn-glycerol 3-phosphate(2-) + a primary alcohol | intracellular | 3.1.4.46 | MetaCyc_GHDJ_490_MONOMER or MetaCyc_GHDJ_2468_MONOMER or MetaCyc_GHDJ_3549_MONOMER | -
MNXR37389_i: alcohol:azurin oxidoreductase | a primary alcohol + an oxidized azurin <=> aldehyde + a reduced azurin | intracellular | 1.1.9.1 | MetaCyc_GHDJ_615_MONOMER or MetaCyc_GHDJ_675_MONOMER or MetaCyc_GHDJ_1434_MONOMER or MetaCyc_GHDJ_1664_MONOMER or MetaCyc_GHDJ_2179_MONOMER or MetaCyc_GHDJ_3534_MONOMER | -
MNXR37386_i | 2 an oxidized cytochrome cL + a primary alcohol <=> 2 a reduced cytochrome cL + aldehyde | intracellular | 1.1.2.7 | MetaCyc_GHDJ_615_MONOMER or MetaCyc_GHDJ_675_MONOMER or MetaCyc_GHDJ_1434_MONOMER or MetaCyc_GHDJ_1664_MONOMER or MetaCyc_GHDJ_2179_MONOMER or MetaCyc_GHDJ_3534_MONOMER | -
MNXR37387_i | a primary alcohol + 2 an oxidized cytochrome c550 <=> aldehyde + 2 a reduced cytochrome c550 | intracellular | 1.1.2.8 | MetaCyc_GHDJ_615_MONOMER or MetaCyc_GHDJ_675_MONOMER or MetaCyc_GHDJ_1434_MONOMER or MetaCyc_GHDJ_1664_MONOMER or MetaCyc_GHDJ_2179_MONOMER or MetaCyc_GHDJ_3534_MONOMER | -